116085.174 (emmamglass/ProbioticsAndWomensHealth): Glycine, serine and threonine metabolism
Organism: Pseudocoprococcus catus
21 reactions and 24 genes.
The model file names no subsystems; reactions are grouped by the subsystem or pathway that their identifiers have in BiGG, VMH, KEGG or MetaCyc, so a group may be only a fragment of its pathway.
Gene identifiers with a prefix, such as cct:CC1_07250, appear to be sequence matches in KEGG and can belong to other species.

1. Aspartate Kinase, EC 2.7.2.4
   ATP + L-Aspartate <=> 4-Phospho-L-aspartate + ADP  (cytosol)
   Genes: cct:CC1_07250

2. Aspartate-Semialdehyde Dehydrogenase, EC 1.2.1.11
   NADPH + H+ + 4-Phospho-L-aspartate <=> NADP + Phosphate + L-Aspartate4-semialdehyde  (cytosol)
   Genes: kci:CKCE_0405 or cct:CC1_33020

3. Homoserine Dehydrogenase, EC 1.1.1.3
   NAD + L-Homoserine <=> L-Aspartate4-semialdehyde + NADH + H+  (cytosol)
   Genes: anr:Ana3638_03750

4. Homoserine Dehydrogenase, EC 1.1.1.3
   NADP + L-Homoserine <=> NADPH + H+ + L-Aspartate4-semialdehyde  (cytosol)
   Genes: anr:Ana3638_03750

5. L-2,4-diaminobutyrate:2-oxoglutarate 4-aminotransferase, EC 2.6.1.-, 2.6.1.76
   L-Glutamate + L-Aspartate4-semialdehyde <=> L-2,4-Diaminobutyrate + 2-Oxoglutarate  (cytosol)
   Genes: pbh:AAW51_2718

6. 3Php Transaminase, EC 2.6.1.52
   phosphoserine + 2-Oxoglutarate <=> 3-Phosphonooxypyruvate + L-Glutamate  (cytosol)
   Genes: cct:CC1_34260

7. Phosphoglycerate Dehydrogenase, EC 1.1.1.95
   NAD + 3-Phosphoglycerate <=> NADH + H+ + 3-Phosphonooxypyruvate  (cytosol)
   Genes: cct:CC1_34270

8. Creatine amidinohydrolase, EC 3.5.3.3
   Creatine + H2O => Urea + Sarcosine  (cytosol)
   Genes: sil:SPO3327

9. SARCOX-RXN, EC 1.5.3.1
   O2 + Sarcosine + H2O => H2O2 + Glycine + Formaldehyde  (cytosol)
   Genes: ctc:CTC_02435

10. 5,10-Methylenetetrahydrofolate:glycine hydroxymethyltransferase, EC 2.1.2.1
   L-Serine + Tetrahydrofolate <=> 5-10-Methylenetetrahydrofolate + H2O + Glycine  (cytosol)
   Genes: cct:CC1_33820

11. Rxn0-5234.M.Chlamyexp.L-Allo-Threonine, EC 4.1.2.48, 4.1.2.49, 4.1.2.5
   L-Allothreonine <=> Glycine + Acetaldehyde  (cytosol)
   Genes: cct:CC1_00430

12. Threonine Aldolase, EC 4.1.2.5
   L-Threonine <=> Glycine + Acetaldehyde  (cytosol)
   Genes: cct:CC1_00430

13. R09800, EC 3.5.4.44
   Ectoine + H2O <=> (2S)-2-acetamido-4-aminobutanoate  (cytosol)
   Genes: aji:C0Z10_01005 or keb:GXN75_13265 or bco:Bcell_3360

14. D-Glycerate Dehydrogenase, EC 1.1.1.26, 1.1.1.29, 1.1.1.81
   NAD + Glycerate <=> Hydroxypyruvate + NADH + H+  (cytosol)
   Genes: cct:CC1_11110 or halu:HUG12_08345 or pbut:DTO10_26610

15. D-Glycerate Dehydrogenase, EC 1.1.1.79, 1.1.1.81
   NADP + Glycerate <=> NADPH + H+ + Hydroxypyruvate  (cytosol)
   Genes: halu:HUG12_08345 or pbut:DTO10_26610

16. L-O-Phosphoserine phosphohydrolase, EC 3.1.3.3
   H2O + phosphoserine => Phosphate + L-Serine  (cytosol)
   Genes: cct:CC1_03980

17. L-Serine Ammonia-Lyase, EC 4.2.1.13, 4.3.1.17, 4.3.1.19
   L-Serine => NH3 + Pyruvate  (cytosol)
   Genes: aoe:Clos_1742 or cct:CC1_11270 or cace:CACET_c16710

18. Tryptophan Synthase, EC 4.2.1.20
   L-Serine + Indoleglycerol phosphate <=> H2O + L-Tryptophan + Glyceraldehyde3-phosphate  (cytosol)
   Genes: cct:CC1_25580 or cct:CC1_25590

19. ATP:L-homoserine O-phosphotransferase, EC 2.7.1.39
   ATP + L-Homoserine => ADP + H+ + O-Phospho-L-homoserine  (cytosol)
   Genes: cct:CC1_03980

20. O-Phospho-L-homoserine phospho-lyase (adding water), EC 4.2.3.1, 4.2.99.2
   O-Phospho-L-homoserine + H2O => Phosphate + L-Threonine  (cytosol)
   Genes: cct:CC1_19920

21. L-serine dehydratase, EC 4.3.1.19
   L-Threonine => NH3 + 2-Oxobutyrate  (cytosol)
   Genes: cct:CC1_11270

Genes: cct:CC1_07250, ctc:CTC_02435, sil:SPO3327, aji:C0Z10_01005, keb:GXN75_13265, bco:Bcell_3360, cct:CC1_34260, cct:CC1_11110, halu:HUG12_08345, pbut:DTO10_26610, cct:CC1_33820, anr:Ana3638_03750, aoe:Clos_1742, cct:CC1_11270, cace:CACET_c16710, cct:CC1_25580, cct:CC1_25590, kci:CKCE_0405, cct:CC1_33020, cct:CC1_19920, pbh:AAW51_2718, cct:CC1_34270, cct:CC1_00430, cct:CC1_03980